Biosynthesis of secondary metabolites - Agromyces archimandritae (part 2 of 2)
KEGG pathway aarc01110
Organism: Agromyces archimandritae (Prokaryotes > Bacteria > Actinomycetota > Agromyces)
Genes are placed on KEGG's reference pathway by orthology. The organism may not use every step.

Further reactions:
* Pyruvate <=> Acetyl-CoA. Pyruvate + CoA + NAD+ <=> Acetyl-CoA + CO2 + NADH + H+ (R00209, EC 1.2.1.104). Catalysed by pyruvate dehydrogenase E1 component: aceE (G127AT_00700); dihydrolipoyl dehydrogenase: lpdA; pyruvate dehydrogenase E2 component (dihydrolipoyllysine-residue acetyltransferase): G127AT_00615.
* Oxaloacetate <=> Phosphoenolpyruvate. GTP + Oxaloacetate <=> GDP + Phosphoenolpyruvate + CO2 (R00431, EC 4.1.1.32). Catalysed by phosphoenolpyruvate carboxykinase (GTP): G127AT_03715.
* Oxaloacetate <=> Phosphoenolpyruvate. ITP + Oxaloacetate <=> IDP + Phosphoenolpyruvate + CO2 (R00726, EC 4.1.1.32). Catalysed by phosphoenolpyruvate carboxykinase (GTP): G127AT_03715.
* Dopamine <=> 3,4-Dihydroxyphenylacetaldehyde. Dopamine + H2O + Oxygen <=> 3,4-Dihydroxyphenylacetaldehyde + Ammonia + Hydrogen peroxide (R04300, EC 1.4.3.21). Catalysed by primary-amine oxidase: G127AT_03880.
* L-Tyrosine <=> 3-(4-Hydroxyphenyl)pyruvate. L-Tyrosine + 2-Oxoglutarate <=> 3-(4-Hydroxyphenyl)pyruvate + L-Glutamate (R00734, EC 2.6.1.1, 2.6.1.9). Catalysed by aspartate aminotransferase: G127AT_10160; histidinol-phosphate aminotransferase: G127AT_01845, G127AT_07925.
* Isopentenyl diphosphate + Geranyl diphosphate <=> 2-cis,6-trans-Farnesyl diphosphate. Geranyl diphosphate + Isopentenyl diphosphate <=> 2-cis,6-trans-Farnesyl diphosphate + Diphosphate (R08528, EC 2.5.1.68). Catalysed by short-chain Z-isoprenyl diphosphate synthase: G127AT_12900.
* Dimethylallyl diphosphate <=> tRNA containing 6-isopentenyladenosine. Dimethylallyl diphosphate + tRNA adenine <=> Diphosphate + tRNA containing 6-isopentenyladenosine (R01122, EC 2.5.1.75). Catalysed by tRNA dimethylallyltransferase: miaA (G127AT_01890).
* Dimethylallyl diphosphate <=> 1-Hydroxy-2-methyl-2-butenyl 4-diphosphate. Dimethylallyl diphosphate + 2 Oxidized ferredoxin + H2O <=> 1-Hydroxy-2-methyl-2-butenyl 4-diphosphate + 2 Reduced ferredoxin + 2 H+ (R08210, EC 1.17.7.4). Catalysed by 4-hydroxy-3-methylbut-2-en-1-yl diphosphate reductase: G127AT_12945.
* Phenazine-1-carboxylate <=> 1-Hydroxyphenazine. Phenazine-1-carboxylate + NADH + Oxygen + H+ <=> 1-Hydroxyphenazine + NAD+ + CO2 + H2O (R11578, EC 1.14.13.218). Catalysed by 5-methylphenazine-1-carboxylate 1-monooxygenase: G127AT_14310.
* L-Valine <=> 3-Methyl-2-oxobutanoic acid. L-Valine + H2O + NAD+ <=> 3-Methyl-2-oxobutanoic acid + Ammonia + NADH + H+ (R01434, EC 1.4.1.9). Catalysed by leucine dehydrogenase: G127AT_11430.
* L-Isoleucine <=> (S)-3-Methyl-2-oxopentanoic acid. L-Isoleucine + NAD+ + H2O <=> (S)-3-Methyl-2-oxopentanoic acid + Ammonia + NADH + H+ (R02196, EC 1.4.1.9). Catalysed by leucine dehydrogenase: G127AT_11430.
* 2-Oxoglutarate <=> Succinyl-CoA. 2-Oxoglutarate + CoA + NAD+ <=> Succinyl-CoA + CO2 + NADH + H+ (R08549, EC 1.2.1.105). Catalysed by dihydrolipoyl dehydrogenase: lpdA; multifunctional 2-oxoglutarate metabolism enzyme: G127AT_02990.
* L-Glutamate <=> 2-Oxoglutarate. 2 L-Glutamate + NADP+ <=> L-Glutamine + 2-Oxoglutarate + NADPH + H+ (R00114, EC 1.4.1.13). Catalysed by glutamate synthase (NADPH) large chain: gltB (G127AT_15555); glutamate synthase (NADPH) small chain: G127AT_15560.
* L-Glutamate <=> L-Glutamyl 5-phosphate. ATP + L-Glutamate <=> ADP + L-Glutamyl 5-phosphate (R00239, EC 2.7.2.11). Catalysed by glutamate 5-kinase: proB (G127AT_15840).
* L-Glutamate <=> N-Acetyl-L-glutamate. Acetyl-CoA + L-Glutamate <=> CoA + N-Acetyl-L-glutamate (R00259, EC 2.3.1.1). Catalysed by amino-acid N-acetyltransferase: G127AT_04870; glutamate N-acetyltransferase / amino-acid N-acetyltransferase: argJ (G127AT_01745).
* N-Acetyl-L-glutamate <=> N-Acetyl-L-glutamate 5-phosphate. ATP + N-Acetyl-L-glutamate <=> ADP + N-Acetyl-L-glutamate 5-phosphate (R02649, EC 2.7.2.8). Catalysed by acetylglutamate kinase: argB (G127AT_01740).
* L-Glutamate + L-Aspartate 4-semialdehyde <=> 2-Oxoglutarate + L-2,4-Diaminobutanoate (R06977, EC 2.6.1.76). Catalysed by diaminobutyrate-2-oxoglutarate transaminase: ectB (G127AT_12655).
* Uroporphyrinogen I <=> Coproporphyrinogen I. Uroporphyrinogen I <=> Coproporphyrinogen I + 4 CO2 (R04972, EC 4.1.1.37). Catalysed by uroporphyrinogen decarboxylase: hemE.
* Coproporphyrinogen III <=> Coproporphyrin III. Coproporphyrinogen III + 3 Oxygen <=> Coproporphyrin III + 3 Hydrogen peroxide (R04178, EC 1.3.3.15). Catalysed by protoporphyrinogen/coproporphyrinogen III oxidase: G127AT_08635, hemG.
* Heme <=> Heme O. Heme + H2O + trans,trans-Farnesyl diphosphate <=> Heme O + Diphosphate (R07411, EC 2.5.1.141). Catalysed by heme o synthase: G127AT_15690.
* Heme O <=> Heme A. Heme O + H2O + 2 Acceptor <=> Heme A + 2 Reduced acceptor (R07412, EC 1.17.99.9). Catalysed by heme a synthase: G127AT_15700.
* Heme <=> Biliverdin. Heme + 6 Reduced ferredoxin + 3 Oxygen + 6 H+ <=> Biliverdin + Fe2+ + CO + 6 Oxidized ferredoxin + 3 H2O (R11579, EC 1.14.15.20). Catalysed by heme oxygenase (biliverdin-producing, ferredoxin): G127AT_13690.
* 3-Phospho-D-glycerate <=> 3-Phospho-D-glyceroyl phosphate. ATP + 3-Phospho-D-glycerate <=> ADP + 3-Phospho-D-glyceroyl phosphate (R01512, EC 2.7.2.3). Catalysed by phosphoglycerate kinase: G127AT_15640.
* 3-Phospho-D-glycerate <=> 3-Phosphonooxypyruvate. 3-Phospho-D-glycerate + NAD+ <=> 3-Phosphonooxypyruvate + NADH + H+ (R01513, EC 1.1.1.95). Catalysed by D-3-phosphoglycerate dehydrogenase / 2-oxoglutarate reductase: G127AT_13915.
* L-Serine <=> Pyruvate. L-Serine <=> Pyruvate + Ammonia (R00220, EC 4.3.1.17, 4.3.1.19). Catalysed by L-serine dehydratase: G127AT_12235; threonine dehydratase: G127AT_12860.
* L-Serine <=> O-Phospho-L-serine. O-Phospho-L-serine + H2O <=> L-Serine + Orthophosphate (R00582, EC 3.1.3.3). Catalysed by phosphoserine phosphatase: serB (G127AT_00170).
* O-Phospho-L-serine <=> 3-Phosphonooxypyruvate. O-Phospho-L-serine + 2-Oxoglutarate <=> 3-Phosphonooxypyruvate + L-Glutamate (R04173, EC 2.6.1.52). Catalysed by phosphoserine aminotransferase: G127AT_11930.
* L-Serine <=> L-Cysteine. L-Serine + Hydrogen sulfide <=> L-Cysteine + H2O (R00891, EC 4.2.1.22). Catalysed by cystathionine beta-synthase: G127AT_10465.
* L-Serine <=> L-Cystathionine. L-Serine + L-Homocysteine <=> L-Cystathionine + H2O (R01290, EC 4.2.1.22). Catalysed by cystathionine beta-synthase: G127AT_10465.
* L-Cystathionine <=> L-Homocysteine. L-Cystathionine + H2O <=> L-Homocysteine + Ammonia + Pyruvate (R01286, EC 4.4.1.13). Catalysed by cysteine-S-conjugate beta-lyase: G127AT_04290.
* 2-(2'-Methylthio)ethylmalic acid <=> 3-(2'-Methylthio)ethylmalic acid (R08620, EC 4.2.1.170). Catalysed by 3-isopropylmalate/(R)-2-methylmalate dehydratase large subunit: leuC.
* 2-Oxo-5-methylthiopentanoic acid <=> Homomethionine. 2-Oxo-5-methylthiopentanoic acid + L-Amino acid <=> Homomethionine + 2-Oxo acid (R08622, EC 2.6.1.-). Catalysed by branched-chain amino acid aminotransferase: G127AT_13960.
* L-Homocysteine <=> L-Methionine. 5-Methyltetrahydropteroyltri-L-glutamate + L-Homocysteine <=> Tetrahydropteroyltri-L-glutamate + L-Methionine (R04405, EC 2.1.1.14). Catalysed by 5-methyltetrahydropteroyltriglutamate--homocysteine methyltransferase: metE (G127AT_01865).
* D-Glycerate <=> 2-Phospho-D-glycerate. D-Glycerate + ATP <=> 2-Phospho-D-glycerate + ADP (R08572, EC 2.7.1.165). Catalysed by glycerate 2-kinase: G127AT_12635.
* 2-Phospho-D-glycerate <=> Phosphoenolpyruvate. 2-Phospho-D-glycerate <=> Phosphoenolpyruvate + H2O (R00658, EC 4.2.1.11). Catalysed by enolase 1/2/3: eno (G127AT_12785).
* 2-Phospho-D-glycerate <=> 3-Phospho-D-glycerate (R01518, EC 5.4.2.11). Catalysed by 2,3-bisphosphoglycerate-dependent phosphoglycerate mutase: G127AT_11765.
* Ammonia <=> L-Glutamine. L-Glutamine + H2O <=> L-Glutamate + Ammonia (R00256, EC 3.5.1.2, 6.3.5.5). Catalysed by carbamoyl-phosphate synthase large subunit: carB; carbamoyl-phosphate synthase small subunit: carA; phosphoribosylformylglycinamidine synthase subunit PurQ / glutaminase: purQ (G127AT_06360).
* L-Proline <=> (S)-1-Pyrroline-5-carboxylate. L-Proline + NAD+ <=> (S)-1-Pyrroline-5-carboxylate + NADH + H+ (R01248, EC 1.5.1.2). Catalysed by pyrroline-5-carboxylate reductase: G127AT_09630.
* L-Proline <=> (S)-1-Pyrroline-5-carboxylate. L-Proline + NADP+ <=> (S)-1-Pyrroline-5-carboxylate + NADPH + H+ (R01251, EC 1.5.1.2). Catalysed by pyrroline-5-carboxylate reductase: G127AT_09630.
* L-Proline <=> (S)-1-Pyrroline-5-carboxylate. L-Proline + Quinone <=> (S)-1-Pyrroline-5-carboxylate + Hydroquinone (R01253, EC 1.5.5.2). Catalysed by RHH-type transcriptional regulator, proline utilization regulon repressor / proline dehydrogenase / delta 1-pyrroline-5-carboxylate dehydrogenase: G127AT_08840.
* ATP + Glycerol <=> ADP + sn-Glycerol 3-phosphate (R00847, EC 2.7.1.30). Catalysed by glycerol kinase: glpK (G127AT_00500).
* Links sn-Glycerol 3-phosphate and Glycerol. sn-Glycerol 3-phosphate + H2O <=> Glycerol + Orthophosphate (R00841, EC 3.1.3.21). Catalysed by glycerol-1-phosphatase: G127AT_01675.
* Links D-Glyceraldehyde and D-Glycerate. D-Glyceraldehyde + NAD+ + H2O <=> D-Glycerate + NADH + H+ (R01752, EC 1.2.1.3). Catalysed by aldehyde dehydrogenase (NAD+): G127AT_02330.
* Phosphatidate <=> CDP-diacylglycerol. CTP + Phosphatidate <=> Diphosphate + CDP-diacylglycerol (R01799, EC 2.7.7.41). Catalysed by phosphatidate cytidylyltransferase: G127AT_14730.
* Phosphatidate <=> 1-Acyl-sn-glycerol 3-phosphate. Phosphatidate + CoA <=> 1-Acyl-sn-glycerol 3-phosphate + Acyl-CoA (R02241, EC 2.3.1.51). Catalysed by 1-acyl-sn-glycerol-3-phosphate acyltransferase: G127AT_01255, G127AT_02540.
* 1,2-Diacyl-sn-glycerol <=> Phosphatidate. ATP + 1,2-Diacyl-sn-glycerol <=> ADP + Phosphatidate (R02240, EC 2.7.1.107). Catalysed by diacylglycerol kinase (ATP): G127AT_14355.
* ADP <=> ATP. ATP + NDP <=> ADP + Nucleoside triphosphate (R00331, EC 2.7.4.6). Catalysed by nucleoside-diphosphate kinase: ndk (G127AT_15805).
* L-Ornithine <=> L-Glutamate 5-semialdehyde. L-Ornithine + 2-Oxoglutarate <=> L-Glutamate 5-semialdehyde + L-Glutamate (R00667, EC 2.6.1.13). Catalysed by ornithine--oxo-acid transaminase: rocD (G127AT_08900).
* L-Glutamate 5-semialdehyde <=> L-Glutamyl 5-phosphate. L-Glutamate 5-semialdehyde + Orthophosphate + NADP+ <=> L-Glutamyl 5-phosphate + NADPH + H+ (R03313, EC 1.2.1.41). Catalysed by glutamate-5-semialdehyde dehydrogenase: G127AT_15845.
* N-Acetyl-L-glutamate 5-semialdehyde <=> N-Acetyl-L-glutamate 5-phosphate. N-Acetyl-L-glutamate 5-semialdehyde + Orthophosphate + NADP+ <=> N-Acetyl-L-glutamate 5-phosphate + NADPH + H+ (R03443, EC 1.2.1.38). Catalysed by N-acetyl-gamma-glutamyl-phosphate reductase: G127AT_01750.
* N-Methylputrescine <=> 1-Methylpyrrolinium. N-Methylputrescine + Oxygen + H+ <=> 1-Methylpyrrolinium + Hydrogen peroxide + Ammonia (R04027, EC 1.4.3.21). Catalysed by primary-amine oxidase: G127AT_03880.
* sn-Glycerol 3-phosphate <=> Glycerone phosphate. sn-Glycerol 3-phosphate + NAD+ <=> Glycerone phosphate + NADH + H+ (R00842, EC 1.1.1.94). Catalysed by glycerol-3-phosphate dehydrogenase (NAD(P)+): G127AT_14445.
* sn-Glycerol 3-phosphate <=> Glycerone phosphate. sn-Glycerol 3-phosphate + NADP+ <=> Glycerone phosphate + NADPH + H+ (R00844, EC 1.1.1.94). Catalysed by glycerol-3-phosphate dehydrogenase (NAD(P)+): G127AT_14445.
* sn-Glycerol 3-phosphate <=> Glycerone phosphate. sn-Glycerol 3-phosphate + FAD <=> Glycerone phosphate + FADH2 (R00848, EC 1.1.5.3). Catalysed by glycerol-3-phosphate dehydrogenase: G127AT_04270.
* D-Ribulose 5-phosphate <=> D-Xylulose 5-phosphate (R01529, EC 5.1.3.1). Catalysed by ribulose-phosphate 3-epimerase: rpe (G127AT_15500).
* 2-Polyprenyl-6-methoxy-1,4-benzoquinone <=> 2-Polyprenyl-3-methyl-6-methoxy-1,4-benzoquinone. 2-Polyprenyl-6-methoxy-1,4-benzoquinone + S-Adenosyl-L-methionine <=> 2-Polyprenyl-3-methyl-6-methoxy-1,4-benzoquinone + S-Adenosyl-L-homocysteine (R08774). Catalysed by demethylmenaquinone methyltransferase / 2-methoxy-6-polyprenyl-1,4-benzoquinol methylase: G127AT_09795.
* D-Fructose 6-phosphate <=> D-Fructose 1,6-bisphosphate. ATP + D-Fructose 6-phosphate <=> ADP + D-Fructose 1,6-bisphosphate (R00756, EC 2.7.1.11). Catalysed by ATP-dependent phosphofructokinase / diphosphate-dependent phosphofructokinase: G127AT_02295.
* D-Fructose 1,6-bisphosphate <=> Glycerone phosphate + D-Glyceraldehyde 3-phosphate (R01068, EC 4.1.2.13). Catalysed by fructose-bisphosphate aldolase, class II: fbaA (G127AT_12955).
* D-Glyceraldehyde 3-phosphate <=> Glycerone phosphate (R01015, EC 5.3.1.1). Catalysed by triosephosphate isomerase (TIM): G127AT_01555, G127AT_15645.
* D-Glyceraldehyde 3-phosphate <=> 3-Phospho-D-glyceroyl phosphate. D-Glyceraldehyde 3-phosphate + Orthophosphate + NAD+ <=> 3-Phospho-D-glyceroyl phosphate + NADH + H+ (R01061, EC 1.2.1.12). Catalysed by glyceraldehyde 3-phosphate dehydrogenase (phosphorylating): G127AT_03765, gap (G127AT_05630), gap (G127AT_15635).
* D-Glyceraldehyde 3-phosphate + D-Fructose 6-phosphate <=> D-Erythrose 4-phosphate + D-Xylulose 5-phosphate. D-Fructose 6-phosphate + D-Glyceraldehyde 3-phosphate <=> D-Erythrose 4-phosphate + D-Xylulose 5-phosphate (R01067, EC 2.2.1.1). Catalysed by transketolase: G127AT_15685.
* D-Glyceraldehyde 3-phosphate + Sedoheptulose 7-phosphate <=> D-Xylulose 5-phosphate + D-Ribose 5-phosphate. Sedoheptulose 7-phosphate + D-Glyceraldehyde 3-phosphate <=> D-Ribose 5-phosphate + D-Xylulose 5-phosphate (R01641, EC 2.2.1.1). Catalysed by transketolase: G127AT_15685.
* D-Ribose 5-phosphate <=> 5-Phospho-alpha-D-ribose 1-diphosphate. ATP + D-Ribose 5-phosphate <=> AMP + 5-Phospho-alpha-D-ribose 1-diphosphate (R01049, EC 2.7.6.1). Catalysed by ribose-phosphate pyrophosphokinase: G127AT_12690.
* D-Ribose 5-phosphate <=> D-Ribulose 5-phosphate (R01056, EC 5.3.1.6). Catalysed by ribose 5-phosphate isomerase B: G127AT_01560, G127AT_15070.
* D-Glyceraldehyde 3-phosphate + Sedoheptulose 7-phosphate <=> D-Erythrose 4-phosphate + D-Fructose 6-phosphate. Sedoheptulose 7-phosphate + D-Glyceraldehyde 3-phosphate <=> D-Erythrose 4-phosphate + D-Fructose 6-phosphate (R08575, EC 2.2.1.2). Catalysed by transaldolase: tal (G127AT_15680).
* D-Fructose 6-phosphate <=> D-Fructose 1,6-bisphosphate. D-Fructose 1,6-bisphosphate + H2O <=> D-Fructose 6-phosphate + Orthophosphate (R00762, EC 3.1.3.11). Catalysed by fructose-1,6-bisphosphatase II: glpX (G127AT_12960).
* D-Fructose 6-phosphate <=> D-Fructose 1,6-bisphosphate. Diphosphate + D-Fructose 6-phosphate <=> Orthophosphate + D-Fructose 1,6-bisphosphate (R00764, EC 2.7.1.90). Catalysed by ATP-dependent phosphofructokinase / diphosphate-dependent phosphofructokinase: G127AT_02295.
* L-2-Aminoadipate <=> 2-Oxoadipate. L-2-Aminoadipate + 2-Oxoglutarate <=> 2-Oxoadipate + L-Glutamate (R01939, EC 2.6.1.39). Catalysed by 2-aminoadipate transaminase: G127AT_07820.
* 2-Oxoadipate <=> Glutaryl-CoA. 2-Oxoadipate + CoA + NAD+ <=> Glutaryl-CoA + CO2 + NADH + H+ (R01933, EC 1.2.1.-). Catalysed by dihydrolipoyl dehydrogenase: lpdA.
* Glutaryl-CoA <=> Crotonoyl-CoA. Glutaryl-CoA + Electron-transferring flavoprotein <=> Crotonoyl-CoA + Reduced electron-transferring flavoprotein + CO2 (R02488, EC 1.3.8.6). Catalysed by glutaryl-CoA dehydrogenase: G127AT_03210, G127AT_07400, G127AT_10205.
* Deacetylcephalosporin C <=> Cephalosporin C. Cephalosporin C + H2O <=> Deacetylcephalosporin C + Acetate (R03062, EC 3.1.1.41). Catalysed by cephalosporin-C deacetylase: G127AT_07260.
* Cephalosporin C <=> (7R)-7-(5-Carboxy-5-oxopentanoyl)aminocephalosporinate. Cephalosporin C + H2O + Oxygen <=> (7R)-7-(5-Carboxy-5-oxopentanoyl)aminocephalosporinate + Ammonia + Hydrogen peroxide (R07400, EC 1.4.3.3). Catalysed by D-amino-acid oxidase: G127AT_08190.
* Indole <=> L-Tryptophan. L-Serine + Indole <=> L-Tryptophan + H2O (R00674, EC 4.2.1.20). Catalysed by tryptophan synthase alpha chain: G127AT_15545; tryptophan synthase beta chain: trpB.
* L-Arginine <=> Urea + L-Ornithine. L-Arginine + H2O <=> L-Ornithine + Urea (R00551, EC 3.5.3.1). Catalysed by arginase: G127AT_02830.
* Propanoyl-CoA <=> (S)-Methylmalonyl-CoA. ATP + Propanoyl-CoA + HCO3- <=> ADP + Orthophosphate + (S)-Methylmalonyl-CoA (R01859, EC 6.4.1.3). Catalysed by acetyl-CoA/propionyl-CoA/long-chain acyl-CoA carboxylase, biotin carboxylase, biotin carboxyl carrier protein: G127AT_03515, G127AT_13950; propionyl-CoA/long-chain acyl-CoA carboxylase carboxyl transferase subunit: G127AT_03455.
* Prephenate <=> 3-(4-Hydroxyphenyl)pyruvate. Prephenate + NAD+ <=> 3-(4-Hydroxyphenyl)pyruvate + CO2 + NADH + H+ (R01728, EC 1.3.1.12). Catalysed by prephenate dehydrogenase: G127AT_01615.
* Isocitrate <=> Oxalosuccinate. Isocitrate + NADP+ <=> Oxalosuccinate + NADPH + H+ (R01899, EC 1.1.1.42). Catalysed by isocitrate dehydrogenase: G127AT_11490.
* Oxalosuccinate <=> 2-Oxoglutarate. Oxalosuccinate <=> 2-Oxoglutarate + CO2 (R00268, EC 1.1.1.42). Catalysed by isocitrate dehydrogenase: G127AT_11490.
* (S)-Malate <=> Oxaloacetate. (S)-Malate + Quinone <=> Oxaloacetate + Hydroquinone (R00361, EC 1.1.5.4). Catalysed by malate dehydrogenase (quinone): G127AT_11315.
* (S)-Malate <=> Fumarate. (S)-Malate <=> Fumarate + H2O (R01082, EC 4.2.1.2). Catalysed by fumarate hydratase, class II: G127AT_12920.
* D-Glucose 1-phosphate <=> alpha-D-Glucose 6-phosphate (R00959, EC 5.4.2.2). Catalysed by phosphoglucomutase: G127AT_09355.
* alpha-D-Glucose 6-phosphate <=> beta-D-Glucose 6-phosphate (R02739, EC 5.3.1.9). Catalysed by glucose-6-phosphate isomerase: G127AT_15675.
* beta-D-Glucose 6-phosphate <=> D-Glucono-1,5-lactone 6-phosphate. beta-D-Glucose 6-phosphate + NADP+ <=> D-Glucono-1,5-lactone 6-phosphate + NADPH + H+ (R02736, EC 1.1.1.363, 1.1.1.49). Catalysed by glucose-6-phosphate 1-dehydrogenase: G127AT_15670.
* D-Glucono-1,5-lactone 6-phosphate <=> 6-Phospho-D-gluconate. D-Glucono-1,5-lactone 6-phosphate + H2O <=> 6-Phospho-D-gluconate (R02035, EC 3.1.1.31). Catalysed by 6-phosphogluconolactonase: pgl (G127AT_15660); 6-phosphogluconolactonase: G127AT_11955.
* 6-Phospho-D-gluconate <=> D-Ribulose 5-phosphate. 6-Phospho-D-gluconate + NADP+ <=> D-Ribulose 5-phosphate + CO2 + NADPH + H+ (R01528, EC 1.1.1.44). Catalysed by 6-phosphogluconate dehydrogenase: gndA (G127AT_12715).
* 6-Phospho-D-gluconate <=> D-Ribulose 5-phosphate. 6-Phospho-D-gluconate + NAD+ <=> D-Ribulose 5-phosphate + CO2 + NADH + H+ (R10221, EC 1.1.1.343). Catalysed by 6-phosphogluconate dehydrogenase: gndA.
* beta-D-Glucose 6-phosphate <=> D-Glucono-1,5-lactone 6-phosphate. beta-D-Glucose 6-phosphate + NAD+ <=> D-Glucono-1,5-lactone 6-phosphate + NADH + H+ (R10907, EC 1.1.1.363). Catalysed by glucose-6-phosphate 1-dehydrogenase: G127AT_15670.
* alpha-D-Glucose 6-phosphate <=> beta-D-Fructose 6-phosphate (R02740, EC 5.3.1.9). Catalysed by glucose-6-phosphate isomerase: G127AT_15675.
* alpha-D-Glucose 6-phosphate <=> D-Fructose 6-phosphate (R13199, EC 5.3.1.9). Catalysed by glucose-6-phosphate isomerase: G127AT_15675.
* D-Glucose 1-phosphate <=> D-Glucose 6-phosphate (R08639, EC 5.4.2.2). Catalysed by phosphoglucomutase: G127AT_09355.
* D-Glucose 6-phosphate <=> D-Glucose. ATP + D-Glucose <=> ADP + D-Glucose 6-phosphate (R00299, EC 2.7.1.2). Catalysed by glucokinase: G127AT_01260, G127AT_02345, G127AT_11530.
* D-Gluconic acid <=> 6-Phospho-D-gluconate. ATP + D-Gluconic acid <=> ADP + 6-Phospho-D-gluconate (R01737, EC 2.7.1.12). Catalysed by gluconokinase: G127AT_06635, G127AT_12720.
* D-Glucose 6-phosphate <=> D-Fructose 6-phosphate (R00771, EC 5.3.1.9). Catalysed by glucose-6-phosphate isomerase: G127AT_15675.
* 1D-myo-Inositol 3-phosphate <=> myo-Inositol. 1D-myo-Inositol 3-phosphate + H2O <=> myo-Inositol + Orthophosphate (R01187, EC 3.1.3.25). Catalysed by myo-inositol-1(or 4)-monophosphatase: G127AT_09895.
* alpha,alpha-Trehalose <=> D-Glucose. alpha,alpha-Trehalose + Orthophosphate <=> D-Glucose + beta-D-Glucose 1-phosphate (R02727, EC 2.4.1.64). Catalysed by alpha,alpha-trehalose phosphorylase: G127AT_07550.
* L-Homoserine <=> O-Succinyl-L-homoserine. Succinyl-CoA + L-Homoserine <=> CoA + O-Succinyl-L-homoserine (R01777, EC 2.3.1.46). Catalysed by homoserine O-acetyltransferase/O-succinyltransferase: G127AT_02915.
* O-Succinyl-L-homoserine <=> Succinate + L-Cystathionine. O-Succinyl-L-homoserine + L-Cysteine <=> L-Cystathionine + Succinate (R03260, EC 2.5.1.48). Catalysed by cystathionine gamma-synthase: G127AT_04175, G127AT_10470.
* Succinate <=> Succinyl-CoA. ATP + Succinate + CoA <=> ADP + Orthophosphate + Succinyl-CoA (R00405, EC 6.2.1.5). Catalysed by succinyl-CoA synthetase alpha subunit: sucD (G127AT_11410); succinyl-CoA synthetase beta subunit: sucC (G127AT_11405).
* Succinate <=> Fumarate. Quinone + Succinate <=> Hydroquinone + Fumarate (R02164, EC 1.3.5.1). Catalysed by succinate dehydrogenase flavoprotein subunit: G127AT_03595; succinate dehydrogenase iron-sulfur subunit: G127AT_03600; succinate dehydrogenase cytochrome b subunit: sdhC (G127AT_03585); succinate dehydrogenase membrane anchor subunit: G127AT_03590.
* L-Threonine <=> Glycine. L-Threonine <=> Glycine + Acetaldehyde (R00751, EC 4.1.2.48). Catalysed by threonine aldolase: G127AT_07045.
* L-Threonine <=> 2-Oxobutanoate. L-Threonine <=> 2-Oxobutanoate + Ammonia (R00996, EC 4.3.1.19). Catalysed by threonine dehydratase: G127AT_12860.
* dTDP-3-amino-2,3,6-trideoxy-C-methyl-D-erythro-hexopyranos-4-ulose <=> dTDP-L-4-oxovancosamine (R06628, EC 5.1.3.-). Catalysed by 5-epimerase: G127AT_03385.
* dTDP-3-amino-2,3,6-trideoxy-4-keto-D-glucose <=> dTDP-3-amino-4-oxo-2,3,6-trideoxy-L-allose (R11138). Catalysed by 5-epimerase: G127AT_03385.
* Penicillin <=> 6-Aminopenicillanate. Penicillin + H2O <=> Carboxylate + 6-Aminopenicillanate (R02170, EC 3.5.1.11). Catalysed by penicillin G amidase: G127AT_13370.
* Penicillin <=> Penicilloic acid. Penicillin + H2O <=> Penicilloic acid (R06363, EC 3.5.2.6). Catalysed by beta-lactamase class A: G127AT_06920, G127AT_08585.
* Fe-coproporphyrin III <=> Coproporphyrin III. Fe-coproporphyrin III + 2 H+ <=> Coproporphyrin III + Fe2+ (R11329, EC 4.99.1.9). Catalysed by protoporphyrin/coproporphyrin ferrochelatase: G127AT_08680.
* Aminofructose 6-phosphate <=> Iminoerythrose 4-phosphate. Aminofructose 6-phosphate + D-Ribose 5-phosphate <=> Iminoerythrose 4-phosphate + Sedoheptulose 7-phosphate (R06590, EC 2.2.1.1). Catalysed by transketolase: G127AT_15685.
* Cadaverine <=> 5-Aminopentanal. Cadaverine + H2O + Oxygen <=> 5-Aminopentanal + Ammonia + Hydrogen peroxide (R06740, EC 1.4.3.21). Catalysed by primary-amine oxidase: G127AT_03880.
* AMP <=> ADP. ATP + AMP <=> 2 ADP (R00127, EC 2.7.4.3). Catalysed by adenylate kinase: G127AT_04450.
* IMP <=> 1-(5'-Phosphoribosyl)-5-formamido-4-imidazolecarboxamide. IMP + H2O <=> 1-(5'-Phosphoribosyl)-5-formamido-4-imidazolecarboxamide (R01127, EC 3.5.4.10). Catalysed by phosphoribosylaminoimidazolecarboxamide formyltransferase / IMP cyclohydrolase: purH (G127AT_11425).
* IMP <=> Xanthosine 5'-phosphate. IMP + NAD+ + H2O <=> Xanthosine 5'-phosphate + NADH + H+ (R01130, EC 1.1.1.205). Catalysed by IMP dehydrogenase: G127AT_04275, guaB (G127AT_04295).
* Xanthosine 5'-phosphate <=> Xanthine. Xanthosine 5'-phosphate + Diphosphate <=> Xanthine + 5-Phospho-alpha-D-ribose 1-diphosphate (R02142, EC 2.4.2.8). Catalysed by hypoxanthine phosphoribosyltransferase: hpt (G127AT_04990).
* Xanthosine 5'-phosphate <=> Xanthosine. Xanthosine 5'-phosphate + H2O <=> Xanthosine + Orthophosphate (R02719, EC 3.1.3.5). Catalysed by 5'-nucleotidase: G127AT_06710.
* Xanthosine <=> Xanthine. Xanthosine + Orthophosphate <=> Xanthine + alpha-D-Ribose 1-phosphate (R02297, EC 2.4.2.1). Catalysed by purine-nucleoside phosphorylase: G127AT_03525.
* Ethanol <=> Acetaldehyde. Ethanol + NAD+ <=> Acetaldehyde + NADH + H+ (R00754, EC 1.1.1.1). Catalysed by alcohol dehydrogenase, propanol-preferring: G127AT_02745, G127AT_08230, G127AT_08990.
* 5-Phosphoribosylamine <=> 5-Phospho-alpha-D-ribose 1-diphosphate. 5-Phosphoribosylamine + Diphosphate + L-Glutamate <=> L-Glutamine + 5-Phospho-alpha-D-ribose 1-diphosphate + H2O (R01072, EC 2.4.2.14). Catalysed by amidophosphoribosyltransferase: purF (G127AT_06240).
* L-Leucine <=> 4-Methyl-2-oxopentanoate. L-Leucine + H2O + NAD+ <=> 4-Methyl-2-oxopentanoate + Ammonia + NADH + H+ (R01088, EC 1.4.1.9). Catalysed by leucine dehydrogenase: G127AT_11430.
* L-Leucine <=> 4-Methyl-2-oxopentanoate. L-Leucine + 2-Oxoglutarate <=> 4-Methyl-2-oxopentanoate + L-Glutamate (R01090, EC 2.6.1.42). Catalysed by branched-chain amino acid aminotransferase: G127AT_13960.
* Butanoyl-CoA <=> Crotonoyl-CoA. Butanoyl-CoA + FAD <=> FADH2 + Crotonoyl-CoA (R01175, EC 1.3.3.6, 1.3.8.7). Catalysed by acyl-CoA oxidase: G127AT_05115; acyl-CoA dehydrogenase: G127AT_04285, G127AT_07380, G127AT_07510, G127AT_10730.
* alpha-D-Glucose <=> beta-D-Glucose (R01602, EC 5.1.3.3). Catalysed by aldose 1-epimerase: G127AT_11650.
* beta-D-Glucose <=> beta-D-Glucose 6-phosphate. ATP + beta-D-Glucose <=> ADP + beta-D-Glucose 6-phosphate (R01600, EC 2.7.1.2). Catalysed by glucokinase: G127AT_01260, G127AT_02345, G127AT_11530.
* beta-D-Glucose <=> beta-D-Glucose 6-phosphate. Polyphosphate + beta-D-Glucose <=> Polyphosphate + beta-D-Glucose 6-phosphate (R02187, EC 2.7.1.63). Catalysed by polyphosphate glucokinase: G127AT_00665.
* Apo-[acyl-carrier protein] <=> Acyl-carrier protein. CoA + Apo-[acyl-carrier protein] <=> Adenosine 3',5'-bisphosphate + Acyl-carrier protein (R01625, EC 2.7.8.7). Catalysed by holo-[acyl-carrier protein] synthase: G127AT_04375.
* alpha-D-Glucose <=> alpha-D-Glucose 6-phosphate. ATP + alpha-D-Glucose <=> ADP + alpha-D-Glucose 6-phosphate (R01786, EC 2.7.1.2). Catalysed by glucokinase: G127AT_01260, G127AT_02345, G127AT_11530.
* (S)-3-Hydroxybutanoyl-CoA <=> Acetoacetyl-CoA. (S)-3-Hydroxybutanoyl-CoA + NAD+ <=> Acetoacetyl-CoA + NADH + H+ (R01975, EC 1.1.1.35). Catalysed by 3-hydroxyacyl-CoA dehydrogenase: G127AT_06120; 3-hydroxyacyl-CoA dehydrogenase / enoyl-CoA hydratase / 3-hydroxybutyryl-CoA epimerase: G127AT_10745.
* alpha-D-Glucose <=> alpha-D-Glucose 6-phosphate. Polyphosphate + alpha-D-Glucose <=> Polyphosphate + alpha-D-Glucose 6-phosphate (R02189, EC 2.7.1.63). Catalysed by polyphosphate glucokinase: G127AT_00665.
* N-Acetylornithine <=> N-Acetyl-L-glutamate 5-semialdehyde. N-Acetylornithine + 2-Oxoglutarate <=> N-Acetyl-L-glutamate 5-semialdehyde + L-Glutamate (R02283, EC 2.6.1.11). Catalysed by acetylornithine/N-succinyldiaminopimelate aminotransferase: G127AT_01735.
* Prunasin <=> Mandelonitrile. Prunasin + H2O <=> Mandelonitrile + D-Glucose (R02558, EC 3.2.1.21). Catalysed by beta-glucosidase: G127AT_09325, G127AT_14580.
* Prunasin <=> Amygdalin. Prunasin + D-Glucose <=> Amygdalin + H2O (R02985, EC 3.2.1.21). Catalysed by beta-glucosidase: G127AT_09325, G127AT_14580.
* (S)-3-Hydroxybutanoyl-CoA <=> Crotonoyl-CoA. (S)-3-Hydroxybutanoyl-CoA <=> Crotonoyl-CoA + H2O (R03026, EC 4.2.1.150, 4.2.1.17). Catalysed by short-chain-enoyl-CoA hydratase: G127AT_05950, G127AT_13345; 3-hydroxyacyl-CoA dehydrogenase / enoyl-CoA hydratase / 3-hydroxybutyryl-CoA epimerase: G127AT_10745.
* (S)-2-Methylbutanoyl-CoA <=> 2-Methylbut-2-enoyl-CoA. (S)-2-Methylbutanoyl-CoA + Acceptor <=> 2-Methylbut-2-enoyl-CoA + Reduced acceptor (R03172, EC 1.3.8.5, 1.3.8.7). Catalysed by acyl-CoA dehydrogenase: G127AT_04285, G127AT_07380, G127AT_07510, G127AT_10730; short-chain 2-methylacyl-CoA dehydrogenase: G127AT_02030.
* Links (S)-2-Methylbutanoyl-CoA and CoA. (S)-2-Methylbutanoyl-CoA + Enzyme N6-(dihydrolipoyl)lysine <=> CoA + [Dihydrolipoyllysine-residue (2-methylpropanoyl)transferase] S-(2-methylbutanoyl)dihydrolipoyllysine (R03174, EC 2.3.1.168). Catalysed by 2-oxoisovalerate dehydrogenase E2 component (dihydrolipoyl transacylase): G127AT_00105, G127AT_02055.
* 5-Phosphoribosylamine <=> 5'-Phosphoribosylglycinamide. ATP + 5-Phosphoribosylamine + Glycine <=> ADP + Orthophosphate + 5'-Phosphoribosylglycinamide (R04144, EC 6.3.4.13). Catalysed by phosphoribosylamine---glycine ligase: purD (G127AT_06280).
* 5'-Phosphoribosylglycinamide <=> 5'-Phosphoribosyl-N-formylglycinamide. 10-Formyltetrahydrofolate + 5'-Phosphoribosylglycinamide <=> Tetrahydrofolate + 5'-Phosphoribosyl-N-formylglycinamide (R04325, EC 2.1.2.2). Catalysed by phosphoribosylglycinamide formyltransferase 1: G127AT_11420.
* 5'-Phosphoribosyl-N-formylglycinamide <=> 2-(Formamido)-N1-(5'-phosphoribosyl)acetamidine. ATP + 5'-Phosphoribosyl-N-formylglycinamide + L-Glutamine + H2O <=> ADP + Orthophosphate + 2-(Formamido)-N1-(5'-phosphoribosyl)acetamidine + L-Glutamate (R04463, EC 6.3.5.3). Catalysed by phosphoribosylformylglycinamidine synthase subunit PurS: purS (G127AT_06355); phosphoribosylformylglycinamidine synthase subunit PurQ / glutaminase: purQ; phosphoribosylformylglycinamidine synthase subunit PurL: purL (G127AT_06420).
* 2-(Formamido)-N1-(5'-phosphoribosyl)acetamidine <=> Aminoimidazole ribotide. ATP + 2-(Formamido)-N1-(5'-phosphoribosyl)acetamidine <=> ADP + Orthophosphate + Aminoimidazole ribotide (R04208, EC 6.3.3.1). Catalysed by phosphoribosylformylglycinamidine cyclo-ligase: G127AT_06235.
* Aminoimidazole ribotide <=> 5-Carboxyamino-1-(5-phospho-D-ribosyl)imidazole. ATP + Aminoimidazole ribotide + HCO3- <=> ADP + Orthophosphate + 5-Carboxyamino-1-(5-phospho-D-ribosyl)imidazole (R07404, EC 6.3.4.18). Catalysed by 5-(carboxyamino)imidazole ribonucleotide synthase: G127AT_03430.
* 5-Carboxyamino-1-(5-phospho-D-ribosyl)imidazole <=> 1-(5-Phospho-D-ribosyl)-5-amino-4-imidazolecarboxylate (R07405, EC 5.4.99.18). Catalysed by 5-(carboxyamino)imidazole ribonucleotide mutase: purE (G127AT_03425).
* 1-(5'-Phosphoribosyl)-5-amino-4-(N-succinocarboxamide)-imidazole <=> 1-(5'-Phosphoribosyl)-5-amino-4-imidazolecarboxamide. 1-(5'-Phosphoribosyl)-5-amino-4-(N-succinocarboxamide)-imidazole <=> Fumarate + 1-(5'-Phosphoribosyl)-5-amino-4-imidazolecarboxamide (R04559, EC 4.3.2.2). Catalysed by adenylosuccinate lyase: purB (G127AT_07900).
* 1-(5'-Phosphoribosyl)-5-amino-4-imidazolecarboxamide <=> 1-(5'-Phosphoribosyl)-5-formamido-4-imidazolecarboxamide. 10-Formyltetrahydrofolate + 1-(5'-Phosphoribosyl)-5-amino-4-imidazolecarboxamide <=> Tetrahydrofolate + 1-(5'-Phosphoribosyl)-5-formamido-4-imidazolecarboxamide (R04560, EC 2.1.2.3). Catalysed by phosphoribosylaminoimidazolecarboxamide formyltransferase / IMP cyclohydrolase: purH.
* (2S,3S)-3-Hydroxy-2-methylbutanoyl-CoA <=> 2-Methylacetoacetyl-CoA. (2S,3S)-3-Hydroxy-2-methylbutanoyl-CoA + NAD+ <=> 2-Methylacetoacetyl-CoA + NADH + H+ (R04203, EC 1.1.1.35). Catalysed by 3-hydroxyacyl-CoA dehydrogenase: G127AT_06120; 3-hydroxyacyl-CoA dehydrogenase / enoyl-CoA hydratase / 3-hydroxybutyryl-CoA epimerase: G127AT_10745.
* (2S,3S)-3-Hydroxy-2-methylbutanoyl-CoA <=> 2-Methylbut-2-enoyl-CoA. (2S,3S)-3-Hydroxy-2-methylbutanoyl-CoA <=> 2-Methylbut-2-enoyl-CoA + H2O (R04204, EC 4.2.1.17). Catalysed by 3-hydroxyacyl-CoA dehydrogenase / enoyl-CoA hydratase / 3-hydroxybutyryl-CoA epimerase: G127AT_10745.
* 2-Octaprenyl-6-methoxy-1,4-benzoquinone <=> 2-Octaprenyl-3-methyl-6-methoxy-1,4-benzoquinone. 2-Octaprenyl-6-methoxy-1,4-benzoquinone + S-Adenosyl-L-methionine <=> 2-Octaprenyl-3-methyl-6-methoxy-1,4-benzoquinone + S-Adenosyl-L-homocysteine (R04990). Catalysed by demethylmenaquinone methyltransferase / 2-methoxy-6-polyprenyl-1,4-benzoquinol methylase: G127AT_09795.
* dTDP-6-deoxy-beta-L-talose <=> dTDP-L-rhamnose (R10279, EC 5.1.3.25). Catalysed by dTDP-L-rhamnose 4-epimerase: G127AT_03295.
* Very-long-chain acyl-CoA <=> Very-long-chain alpha-carboxyacyl-CoA. ATP + Very-long-chain acyl-CoA + HCO3- <=> ADP + Orthophosphate + Very-long-chain alpha-carboxyacyl-CoA (R13256, EC 6.4.1.-). Catalysed by acetyl-CoA/propionyl-CoA/long-chain acyl-CoA carboxylase, biotin carboxylase, biotin carboxyl carrier protein: G127AT_03515, G127AT_13950; propionyl-CoA/long-chain acyl-CoA carboxylase carboxyl transferase subunit: G127AT_03455.
* UDP-glucose <=> D-Glucose 1-phosphate. UTP + D-Glucose 1-phosphate <=> Diphosphate + UDP-glucose (R00289, EC 2.7.7.9). Catalysed by UTP--glucose-1-phosphate uridylyltransferase: galU (G127AT_12050).
* Sucrose <=> D-Fructose. Sucrose + H2O <=> D-Fructose + D-Glucose (R00801, EC 3.2.1.20). Catalysed by alpha-glucosidase: G127AT_09465, G127AT_09910, G127AT_09930.
* UDP-glucose <=> alpha,alpha'-Trehalose 6-phosphate. UDP-glucose + alpha-D-Glucose 6-phosphate <=> UDP + alpha,alpha'-Trehalose 6-phosphate (R02737, EC 2.4.1.15). Catalysed by trehalose 6-phosphate synthase: G127AT_13880.
* (S)-3-Methyl-2-oxopentanoic acid + Enzyme N6-(lipoyl)lysine <=> [Dihydrolipoyllysine-residue (2-methylpropanoyl)transferase] S-(2-methylbutanoyl)dihydrolipoyllysine + CO2 (R04225, EC 1.2.4.4). Catalysed by 2-oxoisovalerate dehydrogenase E1 component subunit alpha: pdhA (G127AT_00115), pdhA (G127AT_02065), G127AT_07930; 2-oxoisovalerate dehydrogenase E1 component subunit beta: G127AT_00110, G127AT_02060, G127AT_07935.
* Enzyme N6-(dihydrolipoyl)lysine + NAD+ <=> Enzyme N6-(lipoyl)lysine + NADH + H+ (R07618, EC 1.8.1.4). Catalysed by dihydrolipoyl dehydrogenase: lpdA.

Modules complete in this genome:
* Valine/isoleucine biosynthesis, pyruvate => valine / 2-oxobutanoate => isoleucine (M00019)
* Cysteine biosynthesis, serine => cysteine (M00021)
* Glyoxylate cycle (M00012)
* Threonine biosynthesis, aspartate => homoserine => threonine (M00018)
* Leucine biosynthesis, 2-oxoisovalerate => 2-oxoisocaproate (M00432)
* Ornithine-ammonia cycle (M00978)

Related pathways:
* Glycolysis / Gluconeogenesis; Citrate cycle (TCA cycle); Pentose phosphate pathway; Ascorbate and aldarate metabolism; Ubiquinone and other terpenoid-quinone biosynthesis; Arginine biosynthesis; Purine metabolism; Alanine, aspartate and glutamate metabolism; Glycine, serine and threonine metabolism; Monobactam biosynthesis; Cysteine and methionine metabolism; Valine, leucine and isoleucine degradation; Valine, leucine and isoleucine biosynthesis; Lysine biosynthesis; Penicillin and cephalosporin biosynthesis; Carbapenem biosynthesis; Histidine metabolism; Tryptophan metabolism; Phenylalanine, tyrosine and tryptophan biosynthesis; Novobiocin biosynthesis; Phenazine biosynthesis; Cyanoamino acid metabolism; Starch and sucrose metabolism; Streptomycin biosynthesis; Polyketide sugar unit biosynthesis; Acarbose and validamycin biosynthesis; Glycerophospholipid metabolism; alpha-Linolenic acid metabolism; Glyoxylate and dicarboxylate metabolism; Butanoate metabolism; Riboflavin metabolism; Pantothenate and CoA biosynthesis; Porphyrin metabolism; Terpenoid backbone biosynthesis; Biosynthesis of various plant secondary metabolites; Biosynthesis of vancomycin group antibiotics; Biosynthesis of enediyne antibiotics
